Cardiolipin Biosynthesis CL(14:1(11Z)/15:1(11Z)/15:1(11Z)/24:1(9Z)) (PW009807)

Organism: Saccharomyces cerevisiae S288C
Source: YMDB

Reactions of these enzymes among the pathway's metabolites
1. PA(14:1(11Z)/15:1(11Z)) + Hydrogen Ion + Cytidine triphosphate => Pyrophosphate + CDP-DG(14:1(11Z)/15:1(11Z)); enzyme: Phosphatidate cytidylyltransferase (CDS1), Phosphatidate cytidylyltransferase, mitochondrial (TAM41)
2. CDP-DG(14:1(11Z)/15:1(11Z)) + Glycerol 3-phosphate => PGP(16:0/16:0) + Hydrogen Ion + Cytidine monophosphate; enzyme: CDP-diacylglycerol--glycerol-3-phosphate 3-phosphatidyltransferase (PGS1)
3. PGP(16:0/16:0) + water => phosphate + PG(16:0/16:0); enzyme: Phosphatidylglycerophosphatase GEP4, mitochondrial (GEP4)
4. PG(16:0/16:0) + CDP-DG(15:1(11Z)/24:1(9Z)) => Cytidine monophosphate + Hydrogen Ion + CL(14:1(11Z)/15:1(11Z)/15:1(11Z)/24:1(9Z)); enzyme: Cardiolipin synthase (CRD1)
5. CL(14:1(11Z)/15:1(11Z)/15:1(11Z)/24:1(9Z)) => 1-MLCL(0:0/16:0/16:0/16:0); enzyme: Cld1p (N1P9W4)
6. 2-MLCL(16:0/16:0/16:0/0:0) => CL(14:1(11Z)/15:1(11Z)/15:1(11Z)/24:1(9Z)); enzyme: Taz1p (N1NWI7)

Proteins
Probable 1-acyl-sn-glycerol-3-phosphate acyltransferase (SLC1, YDL052C, P33333); Glycerol-3-phosphate O-acyltransferase 1 (GPT1, YBL011W, P32784); Glycerol-3-phosphate O-acyltransferase 2 (GPT2, YKR067W, P36148); Lysophospholipid acyltransferase (ALE1, YOR175C, Q08548); CDP-diacylglycerol--glycerol-3-phosphate 3-phosphatidyltransferase (PGS1, YCL004W, P25578); Phosphatidate cytidylyltransferase (CDS1, YBR029C, P38221); Cardiolipin synthase (CRD1, YDL142C, Q07560); Lipase 5 (TGL5, YOR081C, Q12043); Lipase 4 (TGL4, YKR089C, P36165); Phosphatidylglycerophosphatase GEP4, mitochondrial (GEP4, YHR100C, P38812); Taz1p (N1NWI7); Cld1p (N1P9W4); Mitochondrial distribution and morphology protein 35 (MDM35, YKL053C-A, O60200); Mitochondrial distribution and morphology protein 10 (MDM10, YAL010C, P18409); Maintenance of mitochondrial morphology protein 1 (MMM1, YLL006W, P41800); Mitochondrial distribution and morphology protein 34 (MDM34, YGL219C, P53083); Phosphatidate cytidylyltransferase, mitochondrial (TAM41, YGR046W, P53230); Protein UPS1, mitochondrial (UPS1, YLR193C, Q05776); Lysophosphatidic acid:oleoyl-CoA acyltransferase 1 (LOA1, YPR139C, Q06508); Mitochondrial distribution and morphology protein 12 (MDM12, YOL009C, Q92328)

Metabolites
Coenzyme A; Glycerol 3-phosphate; Pyrophosphate; LPA(16:0/0:0); Cytidine triphosphate; Palmityl-CoA; Dihydroxyacetone phosphate; Cytidine monophosphate; NADPH; NADP; hexadec-2-enoyl-CoA; palmitoyl-CoA; hydron; water; phosphate; PA(16:0/16:1(9Z)); CL(14:1(11Z)/15:1(11Z)/15:1(11Z)/24:1(9Z)); 1-MLCL(0:0/16:0/16:0/16:0); 2-MLCL(16:0/16:0/16:0/0:0); CDP-DG(14:1(11Z)/15:1(11Z)); CDP-DG(15:1(11Z)/24:1(9Z)); PA(14:1(11Z)/15:1(11Z)); PGP(16:0/16:0); PG(16:0/16:0); Glycerone phosphate